Glyoxylate and dicarboxylate metabolism in an organism or community that the file does not name
Subsystem of S9_minglc_871_04-11-2021 (andreas-wagner-uzh/community-assembly-2022), a genome-scale metabolic model of an organism or community that the file does not name. It holds 7 reactions.
The model file names no subsystems; reactions are grouped by the subsystem or pathway that their identifiers have in BiGG, VMH, KEGG or MetaCyc, so a group may be only a fragment of its pathway.

1. meso-Tartaric acid:NAD+ oxidoreductase
   NAD + meso-Tartrate ⇌ NADH + H+ + Oxaloglycolate  (cytosol)

2. tartrate dehydrogenase
   NAD + tartr-L ⇌ NADH + H+ + Oxaloglycolate  (cytosol)

3. Formate:NAD+ oxidoreductase
   NAD + for → NADH + CO2 + H+  (cytosol)

4. (S)-2-Hydroxy-acid:oxygen 2-oxidoreductase
   O2 + glyclt → H2O2 + glx  (cytosol)

5. Glyoxylate:oxygen oxidoreductase
   H2O + O2 + glx → H2O2 + oxa  (cytosol)

6. Succinyl-CoA:oxalate CoA-transferase
   Succinyl-CoA + oxa ⇌ Succinate + oxalcoa  (cytosol)

7. D-Glycerate:NADP+ oxidoreductase (carboxylating)
   NADP + CO2 + glyc-R → NADPH + H+ + Oxaloglycolate  (cytosol)